One subsystem of AGORA2 Escherichia coli KTE2, a genome-scale metabolic model of Escherichia coli KTE2, version 2.01: 23 reactions and 21 genes.

1. Carbamoyl-Phosphate Synthase (Glutamine-Hydrolysing), EC 6.3.5.5
   2 ATP + L-glutamine + Water + Bicarbonate → 2 ADP + Carbamoyl phosphate + L-glutamate + 2 proton + hydrogenphosphate  (cytosol)
   Genes: 1169324.3.689_4.peg or 1169324.3.690_1.peg

2. aspartate carbamoyltransferase, EC 2.1.3.2
   L-aspartate + Carbamoyl phosphate → N-Carbamoyl-L-aspartate + proton + hydrogenphosphate  (cytosol)
   Genes: 1169324.3.436_5.peg

3. Dihydroorotase, EC 3.5.2.3
   (S)-dihydroorotate + Water ⇌ N-Carbamoyl-L-aspartate + proton  (cytosol)
   Genes: 1169324.3.2057_6.peg

4. CTP Synthase (Glutamine), EC 6.3.4.2
   ATP + L-glutamine + Water + UTP → ADP + CTP + L-glutamate + 2 proton + hydrogenphosphate  (cytosol)
   Genes: 1169324.3.3790_19.peg

5. dihydoorotic acid dehydrogenase (quinone8), EC 1.3.5.2
   (S)-dihydroorotate + Ubiquinone-8 → Orotate + Ubiquinol-8  (cytosol)
   Genes: 1169324.3.1944_7.peg

6. Orotidine-5-phosphate pyrophosphate phosphoribosyltransferase, EC 2.4.2.10
   Orotate + 5-Phospho-alpha-D-ribose 1-diphosphate → Orotidine 5-phosphate + Diphosphate  (cytosol)
   Genes: 1169324.3.4816_13.peg

7. Orotidine-5-Phosphate Decarboxylase, EC 4.1.1.23
   proton + Orotidine 5-phosphate → Carbon dioxide + UMP  (cytosol)
   Genes: 1169324.3.2264_14.peg

8. dihydroorotic acid (menaquinone-8), EC 1.3.5.2
   (S)-dihydroorotate + Menaquinone 8 → Menaquinol 8 + Orotate  (cytosol)
   Genes: 1169324.3.1944_7.peg

9. Uridine Kinase (ATP:Uridine), EC 2.7.1.213, 2.7.1.48
   ATP + Uridine → ADP + proton + UMP  (cytosol)
   Genes: WCA_RS06205 or WP_001295424.1 or (WP_000808352.1 or WCA_RS02715)

10. cytidine kinase (dCTP:Cytidine), EC 2.7.1.48
   Cytidine + dCTP → CMP + dCDP + proton  (cytosol)
   Genes: WCA_RS06205 or (WCA_RS02715 or WP_000808352.1)

11. cytidine kinase (dUTP:Cytidine), EC 2.7.1.48
   Cytidine + dUTP → CMP + dUDP + proton  (cytosol)
   Genes: WCA_RS06205 or (WCA_RS02715 or WP_000808352.1)

12. cytidine kinase (dATP:Cytidine), EC 2.7.1.48
   Cytidine + dATP → CMP + dADP + proton  (cytosol)
   Genes: WCA_RS06205 or (WCA_RS02715 or WP_000808352.1)

13. cytidine kinase (dGTP:Cytidine), EC 2.7.1.48
   Cytidine + dGTP → CMP + dGDP + proton  (cytosol)
   Genes: WCA_RS06205 or (WCA_RS02715 or WP_000808352.1)

14. cytidine kinase (dTTP:Cytidine), EC 2.7.1.48
   Cytidine + dTTP → CMP + dTDP + proton  (cytosol)
   Genes: WCA_RS06205 or (WCA_RS02715 or WP_000808352.1)

15. uridine kinase (GTP:Uridine), EC 2.7.1.48
   GTP + Uridine → GDP + proton + UMP  (cytosol)
   Genes: WCA_RS06205 or WP_001295424.1 or (WCA_RS02715 or WP_000808352.1)

16. uridine kinase (ITP:Uridine), EC 2.7.1.48
   ITP(3-) + Uridine → proton + IDP(3-) + UMP  (cytosol)
   Genes: WCA_RS06205 or WP_001295424.1 or (WCA_RS02715 or WP_000808352.1)

17. uridine kinase (UTP:Uridine), EC 2.7.1.48
   Uridine + UTP → proton + UDP + UMP  (cytosol)
   Genes: WCA_RS06205 or (WP_000808352.1 or WCA_RS02715)

18. uridine kinase (dCTP:Uridine), EC 2.7.1.48
   dCTP + Uridine → dCDP + proton + UMP  (cytosol)
   Genes: WCA_RS06205 or (WP_000808352.1 or WCA_RS02715)

19. uridine kinase (dUTP:Uridine), EC 2.7.1.48
   dUTP + Uridine → dUDP + proton + UMP  (cytosol)
   Genes: WCA_RS06205 or (WCA_RS02715 or WP_000808352.1)

20. uridine kinase (dATP:Uridine), EC 2.7.1.48
   dATP + Uridine → dADP + proton + UMP  (cytosol)
   Genes: WCA_RS06205 or (WCA_RS02715 or WP_000808352.1)

21. uridine kinase (dGTP:Uridine), EC 2.7.1.48
   dGTP + Uridine → dGDP + proton + UMP  (cytosol)
   Genes: WCA_RS06205 or (WP_000808352.1 or WCA_RS02715)

22. uridine kinase (dTTP:Uridine), EC 2.7.1.48
   dTTP + Uridine → dTDP + proton + UMP  (cytosol)
   Genes: WCA_RS06205 or (WP_000808352.1 or WCA_RS02715)

23. yUMP synthetase, EC 4.2.1.70
   alpha-D-Ribose 5-phosphate + uracil ⇌ Water + Pseudouridine 5-phosphate  (cytosol)
   Genes: (WCA_RS04975 and WCA_RS00495) or ((WP_000846342.1 or WCA_RS10950) and WCA_RS17440 and WCA_RS05635 and WCA_RS10190 and WCA_RS03695 and WCA_RS10420)

Subsystem: Pyrimidine synthesis